One subsystem of AGORA2 Staphylococcus aureus M1556, a genome-scale metabolic model of Staphylococcus aureus M1556, version 2.01: 3 reactions and 8 genes.

1. Superoxide Dismutase, EC 1.15.1.1
   2 H+ + 2 superoxide -> Hydrogen peroxide + O2  (cytosol)
   Genes: (UEM_RS11165 or UEM_RS04475) or (UEM_RS11165 or UEM_RS04475)

2. hydrogen peroxide reductase (thioredoxin), EC 1.11.1.7
   Hydrogen peroxide + Reduced thioredoxin -> 2 H2O + Oxidized thioredoxin  (cytosol)
   Genes: UEM_RS16405 or UEM_RS07755 or UEM_RS07725 or UEM_RS13515 or UEM_RS09150

3. Hydrogen-Peroxide:Hydrogen-Peroxide Oxidoreductase Ec:1.11.1.6
   2 Hydrogen peroxide -> 2 H2O + O2  (cytosol)
   Genes: UEM_RS10110

Subsystem: ROS detoxification